Glyoxylate and dicarboxylate metabolism in Bacteroides caccae ATCC 43185
Subsystem of Bacteroides caccae ATCC 43185 (hariszaf/metabolic_toy_model), a genome-scale metabolic model of Bacteroides caccae ATCC 43185. It holds 6 reactions and 3 genes.

- glycolaldehyde + Water + Nicotinamide adenine dinucleotide → glycolate + 2 proton + Nicotinamide adenine dinucleotide - reduced in the cytoplasm. Glycolaldehyde Dehydrogenase (EC 1.2.1.21), no gene assigned.
- glycolate + Nicotinamide adenine dinucleotide ⇌ glyoxylate + proton + Nicotinamide adenine dinucleotide - reduced in the cytoplasm. Glycolate dehydrogenase (NAD), no gene assigned.
- 2 glyoxylate + proton → 2-Hydroxy-3-oxopropanoate + carbon dioxide in the cytoplasm. glyoxalate carboligase (EC 4.1.1.47), no gene assigned.
- 2-Hydroxy-3-oxopropanoate + proton + Nicotinamide adenine dinucleotide - reduced ⇌ D-glycerate + Nicotinamide adenine dinucleotide in the cytoplasm. tartronate semialdehyde reductase (EC 1.1.1, 1.1.1.60), no gene assigned.
- proton + (S)-lactaldehyde + Nicotinamide adenine dinucleotide - reduced ⇌ (S)-propane-1,2-diol + Nicotinamide adenine dinucleotide in the cytoplasm. lacaldehyde reductase (S-propane-1,2-diol forming) (EC 1.1.1.77), encoded by 411901.7.peg.3110.
- 2-phosphonatoglycolate(3-) + Water → glycolate + hydrogenphosphate in the cytoplasm. Phosphoglycolate Phosphatase (EC 3.1.3.18), encoded by 411901.7.peg.1666 or 411901.7.peg.1782.